Folate metabolism in Eubacterium yurii ATCC 43714
Subsystem of AGORA2 Eubacterium yurii ATCC 43714, a genome-scale metabolic model of Eubacterium yurii ATCC 43714, version 2.01. It holds 14 reactions and 12 genes.

1. alkaline phosphatase (Dihydroneopterin) (AKP1), EC 3.1.3.1
   7,8-dihydroneopterin 3-triphosphate(4-) + 3 H2O → Dihydroneopterin + 2 H+ + 3 phosphate  (cytosol)
   Genes: B5X63_RS09660 or B5X63_RS09655 or B5X63_RS10870
   MetaNetX MNXR603

2. Meso-diaminopimelate D-dehydrogenase (DAPMDH), EC 1.4.1.16
   meso-2,6-Diaminoheptanedioate + H2O + NADP+ ⇌ H+ + L-2-Amino-6-oxopimelate + NADPH + Ammonium  (cytosol)
   Genes: B5X63_RS01715
   MetaNetX MNXR93769

3. dihydrofolate synthase (DHFS), EC 6.3.2.12
   ATP + Dihydropteroate + L-glutamate → ADP + 7,8-Dihydrofolate + H+ + phosphate  (cytosol)
   Genes: B5X63_RS06475 and B5X63_RS06475
   MetaNetX MNXR32670

4. dihydrofolate reductase (DHFOR2), EC 1.5.1.3
   7,8-Dihydrofolate + NADP+ ⇌ Folate + NADPH  (cytosol)
   Genes: B5X63_RS10665
   MetaNetX MNXR2269

5. Dihydrofolate Reductase (DHFR), EC 1.5.1.3
   7,8-Dihydrofolate + H+ + NADPH ⇌ NADP+ + 5,6,7,8-Tetrahydrofolate  (cytosol)
   Genes: B5X63_RS10665
   Rhea 15012; KEGG R00939; MetaNetX MNXR97401

6. TetrahydrofolateL-glutamate gamma-ligase (ADP-forming) (FPGS_tm), EC 6.3.2.17
   ATP + L-glutamate + 5,6,7,8-Tetrahydrofolate → ADP + H+ + phosphate + Tetrahydrofolyl-[Glu](2)  (cytosol)
   Genes: B5X63_RS06475 and B5X63_RS06475
   MetaNetX MNXR82872

7. Formate-Tetrahydrofolate Ligase (FTHFL), EC 6.3.2.17
   ATP + Formate + 5,6,7,8-Tetrahydrofolate → 10-Formyltetrahydrofolate + ADP + phosphate  (cytosol)
   Genes: B5X63_RS03390
   MetaNetX MNXR2319

8. Folylpolyglutamate Synthetase (10Fthf) (FPGS7), EC 6.3.2.17
   10-Formyltetrahydrofolate + ATP + 4 L-glutamate → 10-formyltetrahydrofolate-[Glu](5) + ADP + 3 H2O + H+ + phosphate  (cytosol)
   Genes: B5X63_RS06475 and B5X63_RS06475
   MetaNetX MNXR81305

9. Methenyltetrahydrofolate Cyclohydrolase (MTHFC), EC 3.5.4.9
   H2O + 5,10-Methenyltetrahydrofolate ⇌ 10-Formyltetrahydrofolate + H+  (cytosol)
   Genes: B5X63_RS03390 or (B5X63_RS00965 and B5X63_RS00965)
   Rhea 23703; KEGG R01655; MetaNetX MNXR101748

10. Glutamate formiminotransferase (EC 2.1.2.5) @ Glutamate formyltransferase (GLUFORT)
   5-Formiminotetrahydrofolate + L-glutamate ⇌ N-Formimidoyl-L-glutamate + H+ + 5,6,7,8-Tetrahydrofolate  (cytosol)
   Genes: B5X63_RS03395
   MetaNetX MNXR32839

11. Formiminotetrahydrofolate Cyclodeaminase (Ec 4.3.1.4) (FORTHFC), EC 3.2.1.18
   5-Formiminotetrahydrofolate + 2 H+ ⇌ 5,10-Methenyltetrahydrofolate + Ammonium  (cytosol)
   Genes: B5X63_RS03385
   MetaNetX MNXR82885

12. Methylenetetrahydrofolate Dehydrogenase (NADP) (MTHFD), EC 1.5.1.5
   5,10-Methylenetetrahydrofolate + NADP+ ⇌ 5,10-Methenyltetrahydrofolate + NADPH  (cytosol)
   Genes: B5X63_RS00965 and B5X63_RS00965
   Rhea 22815; KEGG R01220; MetaNetX MNXR101749

13. 5-Formethyltetrahydrofolate Cyclo-Ligase (FTHFCL), EC 6.3.3.2
   5-formyltetrahydrofolate(2-) + ATP → ADP + 5,10-Methenyltetrahydrofolate + phosphate  (cytosol)
   Genes: B5X63_RS05785
   Rhea 10491; KEGG R02301; MetaNetX MNXR99668

14. methylenetetrahydrofolate reductase NADPH2 (METFR), EC 1.5.1.20
   5-Methyltetrahydrofolate + NADP+ ⇌ 2 H+ + 5,10-Methylenetetrahydrofolate + NADPH  (cytosol)
   Genes: B5X63_RS04620
   MetaNetX MNXR3645